Glyoxylate and dicarboxylate metabolism - Enterobacteriaceae bacterium bta3-1
KEGG pathway ebb00630
Organism: Enterobacteriaceae bacterium bta3-1 (Prokaryotes > Bacteria > Enterobacteria > unclassified Enterobacteriaceae)
Genes are placed on KEGG's reference pathway by orthology. The organism may not use every step.
Only part of this genome's gene assignments is listed here.
Class: Metabolism > Carbohydrate metabolism

Glyoxylate cycle (module M00012, complete in this genome)
(1) Acetyl-CoA + Oxaloacetate <=> Citrate. Citrate + CoA <=> Acetyl-CoA + H2O + Oxaloacetate (R00351, EC 2.3.3.1). Catalysed by citrate synthase: F652_382.
(2) Citrate <=> cis-Aconitate. Citrate <=> cis-Aconitate + H2O (R01325, EC 4.2.1.3). Catalysed by aconitate hydratase: F652_1156; aconitate hydratase 2 / 2-methylisocitrate dehydratase: F652_2546.
(3) cis-Aconitate <=> Isocitrate. Isocitrate <=> cis-Aconitate + H2O (R01900, EC 4.2.1.3). Catalysed by aconitate hydratase: F652_1156; aconitate hydratase 2 / 2-methylisocitrate dehydratase: F652_2546.
(4) Isocitrate => Glyoxylate. Isocitrate <=> Succinate + Glyoxylate (R00479, EC 4.1.3.1). Catalysed by isocitrate/methylisocitrate lyase: F652_2990.
(5) Acetyl-CoA + Glyoxylate <=> (S)-Malate. (S)-Malate + CoA <=> Acetyl-CoA + H2O + Glyoxylate (R00472, EC 2.3.3.9). Catalysed by malate synthase: F652_2991.
(6) (S)-Malate <=> Oxaloacetate. (S)-Malate + NAD+ <=> Oxaloacetate + NADH + H+ (R00342, EC 1.1.1.37). Catalysed by malate dehydrogenase: F652_3905.

Further reactions
* Acetyl-CoA => Acetoacetyl-CoA. 2 Acetyl-CoA <=> CoA + Acetoacetyl-CoA (R00238, EC 2.3.1.9). Catalysed by acetyl-CoA C-acetyltransferase: F652_2869.
* (R)-Methylmalonyl-CoA <=> Succinyl-CoA (R00833, EC 5.4.99.2). Catalysed by methylmalonyl-CoA mutase: F652_1749.
* 2-Phosphoglycolate => Glycolate. 2-Phosphoglycolate + H2O <=> Glycolate + Orthophosphate (R01334, EC 3.1.3.18). Catalysed by phosphoglycolate phosphatase: F652_3085.
* Hydrogen peroxide => Oxygen. 2 Hydrogen peroxide <=> Oxygen + 2 H2O (R00009, EC 1.11.1.6). Catalysed by catalase: F652_1859.
* Glycine => L-Serine. 5,10-Methylenetetrahydrofolate + Glycine + H2O <=> Tetrahydrofolate + L-Serine (R00945, EC 2.1.2.1). Catalysed by glycine hydroxymethyltransferase: F652_52.
* Hydroxypyruvate => D-Glycerate. D-Glycerate + NAD+ <=> Hydroxypyruvate + NADH + H+ (R01388, EC 1.1.1.81). Catalysed by glyoxylate/hydroxypyruvate/2-ketogluconate reductase: F652_3351; glyoxylate/hydroxypyruvate reductase: F652_1003.
* Hydroxypyruvate => D-Glycerate. D-Glycerate + NADP+ <=> Hydroxypyruvate + NADPH + H+ (R01392, EC 1.1.1.79, 1.1.1.81). Catalysed by glyoxylate/hydroxypyruvate/2-ketogluconate reductase: F652_3351; glyoxylate/hydroxypyruvate reductase: F652_1003.
* Glycine => Ammonia. Glycine + Tetrahydrofolate + NAD+ <=> 5,10-Methylenetetrahydrofolate + Ammonia + CO2 + NADH + H+ (R01221, EC 1.4.1.27). Catalysed by glycine cleavage system P protein (glycine dehydrogenase): F652_4147; dihydrolipoyl dehydrogenase: F652_2548, F652_3524; glycine cleavage system T protein (aminomethyltransferase): F652_4145; glycine cleavage system H protein: F652_4146.
* Formate <=> CO2. Formate + NAD+ <=> H+ + CO2 + NADH (R00519, EC 1.17.1.9). Catalysed by formate dehydrogenase major subunit: F652_3344; formate dehydrogenase iron-sulfur subunit: F652_3345; formate dehydrogenase subunit gamma: F652_3346.
* Glycolate <=> Glyoxylate. Glycolate + NADP+ <=> Glyoxylate + NADPH + H+ (R00465, EC 1.1.1.79). Catalysed by glyoxylate/hydroxypyruvate/2-ketogluconate reductase: F652_3351; glyoxylate/hydroxypyruvate reductase: F652_1003.
* L-Glutamate => L-Glutamine. ATP + L-Glutamate + Ammonia <=> ADP + Orthophosphate + L-Glutamine (R00253, EC 6.3.1.2). Catalysed by glutamine synthetase: F652_3223.
* D-Glycerate => 2-Phospho-D-glycerate. D-Glycerate + ATP <=> 2-Phospho-D-glycerate + ADP (R08572, EC 2.7.1.165). Catalysed by glycerate 2-kinase: F652_3317.
* Acetate => Acetyl-CoA. ATP + Acetate + CoA <=> AMP + Diphosphate + Acetyl-CoA (R00235, EC 6.2.1.1). Catalysed by acetyl-CoA synthetase: F652_3667.
* (R,R)-Tartaric acid <=> Oxaloacetate. (R,R)-Tartaric acid <=> Oxaloacetate + H2O (R00339, EC 4.2.1.32). Catalysed by L(+)-tartrate dehydratase alpha subunit: F652_2837; L(+)-tartrate dehydratase beta subunit: F652_2838.
* 4-Hydroxy-2-oxoglutarate <=> Pyruvate + Glyoxylate (R00470, EC 4.1.3.42). Catalysed by 2-dehydro-3-deoxyphosphogluconate aldolase / (4S)-4-hydroxy-2-oxoglutarate aldolase: F652_1037.
* N-Formylderivatives => Formate. 10-Formyltetrahydrofolate + H2O <=> Formate + Tetrahydrofolate (R00944, EC 3.5.1.10). Catalysed by formyltetrahydrofolate deformylase: F652_1561.

Modules complete in this genome
* Glyoxylate cycle (M00012)
* Glycine cleavage system (M00621)
